Pyruvate metabolism in Yarrowia lipolytica CLIB122
Subsystem of paralleltestYl (jdtibochab/sensitivityAnalysis), a genome-scale metabolic model of Yarrowia lipolytica CLIB122. It holds 13 reactions and 15 genes.

reaction | equation | compartment | EC | gene rule | PMID
acetyl-CoA C-acetyltransferase | 2 Acetyl-CoA <=> CoA + Acetoacetyl-CoA | cytosol | - | YALI0B08536g | -
acetyl-CoA C-acetyltransferase | 2 Acetyl-CoA <=> CoA + Acetoacetyl-CoA | mitochondrion | - | YALI0E11099g | -
acetyl-CoA hydrolase | H2O + Acetyl-CoA => H+ + CoA + Acetate | mitochondrion | - | YALI0E30965g | -
hydroxyacylglutathione hydrolase | H2O + (R)-S-Lactoylglutathione => D-Lactate + H+ + Reduced glutathione | mitochondrion | - | YALI0D06974g | -
(R)-lactate:ferricytochrome-c 2-oxidoreductase | 2 Ferricytochrome c + D-Lactate => 2 Ferrocytochrome C + Pyruvate | mitochondrion | - | YALI0E03212g and YALI0D09273g | -
L-lactaldehyde:NADP+ 1-oxidoreductase | H+ + NADPH + Methylglyoxal => NADP+ + L-Lactaldehyde | cytosol | - | YALI0D07634g or YALI0D07062g or YALI0D12386g or YALI0F09097g or YALI0F24937g | -
lactaldehyde dehydrogenase | H2O + NAD+ + L-Lactaldehyde => L-Lactate + 2 H+ + NADH | cytosol | - | - | -
(S)-lactate:ferricytochrome-c 2-oxidoreductase | 2 Ferricytochrome c [mitochondrion] + L-Lactate [cytosol] => 2 Ferrocytochrome C [mitochondrion] + Pyruvate [cytosol] | several | - | YALI0E03212g and YALI0D09273g | -
pyruvate decarboxylase | Pyruvate + H+ => CO2 + Acetaldehyde | cytosol | - | YALI0D10131g | -
malic enzyme (NADP) | NADP+ + L-Malate => Pyruvate + CO2 + NADPH | mitochondrion | - | YALI0E18634g | -
(R)-lactate:ferricytochrome-c 2-oxidoreductase | D-Lactate [cytosol] + 2 Ferricytochrome c [mitochondrion] => 2 Ferrocytochrome C [mitochondrion] + Pyruvate [cytosol] | several | - | (YALI0D09273g and YALI0E03212g) or (YALI0C06446g) | -
hydroxyacylglutathione hydrolase | H2O + (R)-S-Lactoylglutathione => D-Lactate + H+ + Reduced glutathione | cytosol | - | YALI0D06974g | -
lactoylglutathione lyase | Methylglyoxal + Reduced glutathione => (R)-S-Lactoylglutathione | cytosol | - | YALI0E24057g | -

Genes: YALI0D09273g, YALI0E03212g, YALI0C06446g, YALI0B08536g, YALI0E11099g, YALI0E30965g, YALI0D06974g, YALI0D07634g, YALI0D07062g, YALI0D12386g, YALI0F09097g, YALI0F24937g, YALI0E24057g, YALI0E18634g, YALI0D10131g